28189.7 (emmamglass/Bacterial_Pathogens_GENRE_Database): Alanine, aspartate and glutamate metabolism
Organism: Capnocytophaga cynodegmi
16 reactions and 22 genes.
The model file names no subsystems; reactions are grouped by the subsystem or pathway that their identifiers have in BiGG, VMH, KEGG or MetaCyc, so a group may be only a fragment of its pathway.
The model names genes by KEGG entries, such as ccyn:CGC48_10680. These are probably homologs, not this organism's own genes.

- L-Alanine + H2O + NAD <=> Pyruvate + NADH + NH3 + H+ in the cytosol. L-Alanine:NAD+ oxidoreductase (deaminating) (EC 1.4.1.1), encoded by ccyn:CGC48_10680 or ccyn:CGC48_07515.
- 2-Oxosuccinamate + H2O <=> NH3 + Oxaloacetate in the cytosol. 2-Oxosuccinamate amidohydrolase (EC 3.5.1.-, 3.5.1.3), encoded by hgn:E6W36_08880.
- L-Aspartate + 2-Oxoglutarate <=> Oxaloacetate + L-Glutamate in the cytosol. 2-oxoglutarate-glutamate aminotransferase (EC 2.6.1.1), encoded by ccyn:CGC48_00150 or ccyn:CGC48_09375.
- 1-Pyrroline-5-carboxylate + 2 H2O + NADP <=> NADPH + L-Glutamate + H+ in the cytosol. (S)-1-Pyrroline-5-Carboxylate:Nadp+ Oxidoreductase (EC 1.5.1.12), encoded by obg:Verru16b_00865 or ccyn:CGC48_08160.
- 2 H2O + NAD + 1-Pyrroline-5-carboxylate <=> NADH + L-Glutamate + H+ in the cytosol. 1-Pyrroline-5-Carboxylate Dehydrogenase (EC 1.5.1.12), encoded by obg:Verru16b_00865 or ccyn:CGC48_08160.
- H2O + NAD + L-Glutamate <=> NADH + NH3 + 2-Oxoglutarate + H+ in the cytosol. L-Glutamate:NAD+ oxidoreductase (deaminating) (EC 1.4.1.2, 1.4.1.3, 1.4.1.4), encoded by ccyn:CGC48_00210.
- 2-Oxoglutaramate + H2O <=> NH3 + 2-Oxoglutarate in the cytosol. 2-Oxoglutaramate amidohydrolase (EC 3.5.1.-, 3.5.1.111, 3.5.1.3), encoded by hgn:E6W36_08880.
- H2O + NADP + L-Glutamate <=> NADPH + NH3 + 2-Oxoglutarate + H+ in the cytosol. Glutamate Dehydrogenase 2 (EC 1.4.1.3, 1.4.1.4), encoded by ccyn:CGC48_00210.
- L-Glutamine + D-fructose-6-phosphate <=> L-Glutamate + D-Glucosamine phosphate in the cytosol. Glucosamine--Fructose-6-Phosphate Aminotransferase (Isomerizing) (EC 2.6.1.16), encoded by ccyn:CGC48_11410.
- ATP + NH3 + L-Glutamate => ADP + Phosphate + L-Glutamine + H+ in the cytosol. Glutamate-Ammonia Ligase (EC 6.3.1.2), encoded by ccyn:CGC48_08050.
- H2O + L-Glutamine => NH3 + L-Glutamate in the cytosol. GLUN (EC 3.5.1.2, 3.5.1.38, 6.3.5.4), encoded by ccyn:CGC48_03175 or mpw:MPR_2129 or haxi:HAALTHF_04080n or ccyn:CGC48_02830 or csto:CGC58_04865 or ccyn:CGC48_07325.
- 4-Oxobutanoate + H2O + NADP <=> Succinate + NADPH + 2 H+ in the cytosol. Succinate-Semialdehyde Dehydrogenase (Nad(P)+) (EC 1.2.1.16, 1.2.1.79), encoded by ccyn:CGC48_03770.
- H2O + NAD + 4-Oxobutanoate <=> NADH + Succinate + 2 H+ in the cytosol. Succinate-semialdehyde dehydrogenase (EC 1.2.1.16, 1.2.1.24), encoded by ccyn:CGC48_03770.
- L-Asparagine + H2O => NH3 + L-Aspartate in the cytosol. ASNN (EC 3.5.1.1, 3.5.1.38), encoded by ccyn:CGC48_09280 or ccyn:CGC48_01005 or ftm:FTM_1406.
- ATP + NH3 + L-Aspartate => PPi + AMP + 2 H+ + L-Asparagine in the cytosol. L-Aspartate:ammonia ligase (AMP-forming) (EC 6.3.1.1, 6.3.5.4), encoded by ccyn:CGC48_03990.
- L-Aspartate <=> NH3 + Fumarate in the cytosol. L-Aspartate ammonia-lyase (EC 3.5.1.38, 4.3.1.1), encoded by ccyn:CGC48_05520.

Genes: ccyn:CGC48_00150, ccyn:CGC48_09375, ccyn:CGC48_10680, ccyn:CGC48_07515, hgn:E6W36_08880, obg:Verru16b_00865, ccyn:CGC48_08160, ccyn:CGC48_03770, ccyn:CGC48_03175, mpw:MPR_2129, haxi:HAALTHF_04080n, ccyn:CGC48_02830, csto:CGC58_04865, ccyn:CGC48_07325, ccyn:CGC48_09280, ccyn:CGC48_01005, ftm:FTM_1406, ccyn:CGC48_03990, ccyn:CGC48_00210, ccyn:CGC48_05520, ccyn:CGC48_11410, ccyn:CGC48_08050